Lipopolysaccharide biosynthesis in Haemophilus influenzae 86-028NP
Subsystem of 281310.6 (emmamglass/PATHGENN), a genome-scale metabolic model of Haemophilus influenzae 86-028NP. It holds 21 reactions and 23 genes.
The model file names no subsystems; reactions are grouped by the subsystem or pathway that their identifiers have in BiGG, VMH, KEGG or MetaCyc, so a group may be only a fragment of its pathway.
Identifiers like hit:NTHI1959 are KEGG genes, often of other species, which seem to stand in for this genome's matching genes.

1. sedoheptulose 7-phosphate isomerase, EC 5.3.1.28
   Sedoheptulose7-phosphate <=> D-Glycero-D-manno-heptose7-phosphate  (cytosol)
   Genes: hit:NTHI1959 or hit:NTHI1350

2. D-glycero-D-manno-heptose 7-phosphate kinase, EC 2.7.1.167
   ATP + D-Glycero-D-manno-heptose7-phosphate <=> ADP + H+ + D-Glycero-D-manno-heptose1-7-bisphosphate  (cytosol)
   Genes: hit:NTHI1607

3. D-Glycero-Beta-D-Manno-Heptose 1,7-Bisphosphate 7-Phosphohydrolase, EC 3.1.3.82
   D-Glycero-D-manno-heptose1-7-bisphosphate + H2O <=> D-Glycero-D-manno-heptose1-phosphate + Phosphate  (cytosol)
   Genes: hit:NTHI0880

4. D-glycero-D-manno-hepose 1-phosphate adenyltransferase, EC 2.7.7.70
   ATP + D-Glycero-D-manno-heptose1-phosphate => ADP-D-glycero-D-manno-heptose + PPi  (cytosol)
   Genes: hit:NTHI1607

5. ADP-D-glycero-D-manno-heptose 6-epimerase, EC 5.1.3.20
   ADP-D-glycero-D-manno-heptose <=> ADP-L-glycero-D-manno-heptose  (cytosol)
   Genes: hit:NTHI1278

6. D-glycero-alpha-D-manno-heptose 7-phosphate aldose-ketose-isomerase, EC 5.3.1.28
   Sedoheptulose7-phosphate <=> (5R)-5-[(1R)-1-hydroxy-2-(phosphonatooxy)ethyl]-alpha-D-lyxopyranose  (cytosol)
   Genes: hit:NTHI1959 or hit:NTHI1350

7. Udp-2,3-Diacylglucosamine Pyrophosphatase, EC 3.6.1.54
   H2O + UDP-2,3-bis(3-hydroxytetradecanoyl)glucosamine => 2 H+ + UMP + Lipid X  (cytosol)
   Genes: hit:NTHI0892

8. Udp-2,3-Bis(3-Hydroxytetradecanoyl)Glucosamine:2,3-Bis-(3-Hydroxytetradecanoyl)-Alpha-D-Glucosaminyl-1-Phosphate 2,3-Bis(3-Hydroxytetradecanoyl)-Glucosaminyltransferase, EC 2.4.1.182
   UDP-2,3-bis(3-hydroxytetradecanoyl)glucosamine + Lipid X <=> Lipid A disaccharide + UDP  (cytosol)
   Genes: hit:NTHI1220 or bacc:BRDCF_p905

9. Lipid-A 4'-Kinase, EC 2.7.1.130
   ATP + Lipid A disaccharide <=> ADP + H+ + Lipid IV(A)  (cytosol)
   Genes: hit:NTHI0069

10. Cmp-3-Deoxy-D-Manno-Oct-2-Ulosonate:Lipid Iva 3-Deoxy-D-Manno-Oct-2-Ulosonate Transferase, EC 2.4.99.12
   Lipid IV(A) + CMP-KDO <=> KDO-lipid IV(A) + CMP + H+  (cytosol)
   Genes: hit:NTHI0772 or hor:Hore_18890 or hhl:Halha_2401

11. Cmp-3-Deoxy-D-Manno-Oct-2-Ulosonate:(Kdo)-Lipid Iva 3-Deoxy-D-Manno-Oct-2-Ulosonate Transferase, EC 2.4.99.13
   KDO-lipid IV(A) + CMP-KDO <=> kdo2-lipid iva + CMP + H+  (cytosol)
   Genes: hit:NTHI0772 or hor:Hore_18890 or hhl:Halha_2401

12. LAUROYLACYLTRAN-RXN, EC 2.3.1.-, 2.3.1.241
   kdo2-lipid iva + Dodecanoyl-ACP <=> Lauroyl-KDO2-lipid IV(A) + ACP  (cytosol)
   Genes: hit:NTHI1606

13. Endotoxin Synthesis (myristoyl transferase), EC 2.3.1.-
   kdo2-lipid a + ACP <=> Lauroyl-KDO2-lipid IV(A) + Myristoyl-ACP  (cytosol)
   Genes: hit:NTHI0296 or btrh:F543_17070

14. (R)-3-Hydroxytetradecanoly-[Acyl-Carrier-Protein]:Udp-N-Acetyl-Glucosamine 3-O-(3-Hydroxytetradecanoyl)Transferase, EC 2.3.1.129
   UDP-N-acetylglucosamine + H+ + HMA <=> UDP-3-O-(beta-hydroxymyristoyl)-N-acetylglucosamine + ACP  (cytosol)
   Genes: hit:NTHI1222

15. LpxC deacetylase, EC 3.5.1.108
   UDP-3-O-(beta-hydroxymyristoyl)-N-acetylglucosamine + H2O <=> UDP-3-O-(beta-hydroxymyristoyl)-D-glucosamine + Acetate  (cytosol)
   Genes: hit:NTHI1312

16. (3R)-3-Hydroxymyristoyl-[Acyl-Carrier Protein]:Udp-3-O-[(3R)-3-Hydroxymyristoyl]-Alpha-D-Glucosamine N-Acetyltransferase, EC 2.3.1.191
   UDP-2,3-bis(3-hydroxytetradecanoyl)glucosamine + ACP <=> UDP-3-O-(beta-hydroxymyristoyl)-D-glucosamine + HMA  (cytosol)
   Genes: hit:NTHI1082

17. Atp:(Kdo)-Lipid Iva 3-Deoxy-Alpha-D-Manno-Oct-2-Ulopyranose 4-Phosphotransferase, EC 2.7.1.166
   ATP + KDO-lipid IV(A) <=> 4-O-Phospho-alpha-Kdo-(2->6)-lipid IVA + ADP + H+  (cytosol)
   Genes: hit:NTHI0367

18. D-Glycero-Alpha-D-Manno-Heptose 1,7-Bisphosphate 7-Phosphohydrolase, EC 3.1.3.83
   (5R)-5-[(1R)-1-hydroxy-2-(phosphonatooxy)ethyl]-1-O-phosphonato-alpha-D-lyxopyranose + H2O <=> 1-O-phosphonato-D-glycero-alpha-D-manno-heptopyranose + Phosphate  (cytosol)
   Genes: hit:NTHI0880

19. 2-Dehydro-3-deoxy-D-octonate-8-phosphate, EC 2.5.1.55, 4.1.2.16
   H2O + Phosphoenolpyruvate + D-Arabinose5-phosphate => Phosphate + 3-Deoxy-D-manno-octulosonate8-phosphate  (cytosol)
   Genes: hit:NTHI1576

20. 3-Deoxy-Manno-Octulosonate-8-Phosphatase, EC 3.1.3.45
   3-Deoxy-D-manno-octulosonate8-phosphate + H2O => Phosphate + KDO  (cytosol)
   Genes: hit:NTHI1982 or era:ERE_05920

21. CTP:3-deoxy-D-manno-octulosonate cytidylyltransferase, EC 2.7.7.38
   CTP + KDO => CMP-KDO + PPi + H+  (cytosol)
   Genes: hit:NTHI0068